Glyoxylate and Dicarboxylate Metabolism in Mus musculus
Subsystem of Mus musculus (cnapy-org/metabolic-pathway-maps), a genome-scale metabolic model of Mus musculus. It holds 14 reactions and 29 genes.

1. Glycolate dehydrogenase (NADP), EC 1.1.1.79
   Glyoxylate + H+ + Nicotinamide adenine dinucleotide phosphate - reduced → Glycolate + Nicotinamide adenine dinucleotide phosphate  (cytosol)
   Genes: Grhpr

2. Glycolate dehydrogenase (NADP), mitochondrial, EC 1.1.1.79
   Glyoxylate + H+ + Nicotinamide adenine dinucleotide phosphate - reduced → Glycolate + Nicotinamide adenine dinucleotide phosphate  (mitochondria)

3. (S)-2-hydroxy-acid oxidase, EC 1.1.3.15
   Glycolate + O2 → Glyoxylate + Hydrogen peroxide  (peroxisome/glyoxysome)
   Genes: Hao1 or Hao2 or Hao2

4. Glyoxylate oxidase, peroxisomal, EC 1.2.3.5
   Glyoxylate + H2O + O2 → Hydrogen peroxide + H+ + Oxalate  (peroxisome/glyoxysome)
   Genes: Hao2 or Hao1 or Hao2

5. Hydroxypyruvate decarboxylase, EC 4.1.1.40
   H+ + Hydroxypyruvate → CO2 + Glycolaldehyde  (cytosol)

6. D-Fructose 1-phosphate D-glyceraldehyde-3-phosphate-lyase, EC 4.1.2.19
   Xu1p D c ⇌ Dihydroxyacetone phosphate + Glycolaldehyde  (cytosol)
   Genes: Aldoc or Aldob or Aldoa or Aldoa or Aldoa

7. Glycolaldehyde dehydrogenase, EC 1.2.1.21
   Glycolaldehyde + H2O + Nicotinamide adenine dinucleotide → Glycolate + 2 H+ + Nicotinamide adenine dinucleotide - reduced  (cytosol)
   Genes: Aldh7a1 or Aldh1a1 or Aldh1a2 or Aldh3a2 or Aldh9a1 or Aldh3a1 or Aldh1a2 or 222 or Aldh3b1 or Aldh1a2 or Aldh1a3

8. Hydroxypyruvate decarboxylase, mitochondria, EC 4.1.1.40
   H+ + Hydroxypyruvate → CO2 + Glycolaldehyde  (mitochondria)

9. Glycolaldehyde dehydrogenase, mitochondrial, EC 1.2.1.21
   Glycolaldehyde + H2O + Nicotinamide adenine dinucleotide → Glycolate + 2 H+ + Nicotinamide adenine dinucleotide - reduced  (mitochondria)
   Genes: Aldh1b1 or Aldh2 or Aldh4a1 or Aldh6a1 or Aldh5a1 or Aldh18a1 or Aldh5a1 or Aldh4a1

10. Hydroxypyruvate reductase (NADH)
   H+ + Hydroxypyruvate + Nicotinamide adenine dinucleotide - reduced → Glyc S c + Nicotinamide adenine dinucleotide  (cytosol)
   Genes: Ldhd or Ldhal6b or 160287 or Ldhd or Ldhc or Ldhb or (Ldhb and Ldha) or Ldha or Ldhc

11. Hydroxypyruvate reductase (NADPH), EC 1.1.1, 1.1.1.79, 1.1.1.81
   H+ + Hydroxypyruvate + Nicotinamide adenine dinucleotide phosphate - reduced → (R)-Glycerate + Nicotinamide adenine dinucleotide phosphate  (cytosol)
   Genes: Grhpr

12. Glycerate kinase, EC 2.7.1.165, 2.7.1.31
   ATP + (R)-Glycerate → D-Glycerate 2-phosphate + ADP + H+  (cytosol)

13. Ketohexokinase (D-xylulose)
   ATP + D-Xylulose → ADP + H+ + Xu1p D c  (cytosol)
   Genes: Khk or Khk

14. Phosphoglycolate phosphatase, EC 3.1.3.18
   2-Phosphoglycolate + H2O → Glycolate + Phosphate  (cytosol)
   Genes: 5240

Genes: Aldoc, Aldob, Aldoa, Aldh7a1, Aldh1a1, Aldh1a2, Aldh3a2, Aldh9a1, Aldh3a1, 222, Aldh3b1, Aldh1a3, Aldh1b1, Aldh2, Aldh4a1, Aldh6a1, Aldh5a1, Aldh18a1, Hao2, Hao1, Grhpr, Ldhd, Ldhal6b, 160287, Ldhc, Ldhb, Ldha, Khk, 5240